AalgeraePRA339 (maureencarey/paradigm), a genome-scale metabolic model of an organism or community that the file does not name: subsystems with one or two reactions
The model file names no subsystems; reactions are grouped by the subsystem or pathway that their identifiers have in BiGG, VMH, KEGG or MetaCyc, so a group may be only a fragment of its pathway.

Alternate Carbon
1. Trans-aconitate methyltransferase, EC 2.1.1.144
   Trans-Aconitate + S-Adenosyl-L-methionine → E-3-carboxy-2-pentenedioate 6-methyl ester + S-Adenosyl-L-homocysteine  (cytosol)
   Genes: H312_02923-t26_1-p1

Lipopolysaccharide Biosynthesis / Recycling
1. D-glycero-D-manno-hepose 1-phosphate adenyltransferase, EC 2.7.7.70
   ATP + D-Glycero-D-manno-heptose 1-phosphate + H+ → ADP-D-glycero-D-manno-heptose + Diphosphate  (cytosol)
   Genes: H312_00427-t26_1-p1 or H312_03521-t26_1-p1
2. D-glycero-D-manno-heptose 7-phosphate kinase
   ATP + D-Glycero-D-manno-heptose 7-phosphate → ADP + D-Glycero-D-manno-heptose 1,7-bisphosphate + H+  (cytosol)
   Genes: H312_00427-t26_1-p1 or H312_03521-t26_1-p1

Biomass and maintenance functions
1. Nucleoside-triphosphatase (ATP), EC 3.6.4.11, 3.6.3.27, 3.6.4.2, 3.6.3.15, 3.6.4.4, 3.6.3.12, 3.6.3.20, 3.6.4.9, 3.6.3.25, 3.6.3.28, 3.6.3.22, 3.6.3.5, 3.6.3.37, 3.6.3.50, 3.6.3.51, 3.6.3.6, 3.6.3.7, 3.6.4.12, 3.6.3.46, 3.6.4.3, 3.6.4.6, 3.6.3.1, 3.6.3.9, 3.6.3.19, 3.6.3.39, 3.6.3.54, 3.6.4.10, 3.6.1.3, 3.6.4.8, 3.6.3.38, 3.6.3.26, 3.6.3.3, 3.6.3.2, 3.6.3.23, 3.6.3.21, 3.6.3.29, 3.6.3.42, 3.6.3.17, 3.6.3.40, 3.6.3.32, 3.6.3.43, 3.6.3.47, 3.6.3.30, 3.6.3.31, 3.6.3.44, 3.6.3.4, 3.6.1.8, 3.6.3.48, 3.6.3.53, 3.6.4.1, 3.6.3.8, 3.6.4.5, 3.6.3.18, 3.6.3.24, 3.6.1.5, 3.6.3.36, 3.6.3.14, 3.6.3.34, 3.6.3.41, 3.6.3.35, 3.6.4.7, 3.6.3.33, 3.6.3.52, 3.6.4.13, 3.6.3.10, 3.6.3.11, 3.6.3.16, 3.6.1.15, 3.6.3.49
   ATP + H2O → ADP + H+ + Phosphate  (cytosol)
   Genes: H312_01968-t26_1-p1 or H312_02165-t26_1-p1 or H312_02450-t26_1-p1 or H312_03476-t26_1-p1 or H312_03534-t26_1-p1
2. ATP maintenance requirement, EC 3.6.4.11, 3.6.3.27, 3.6.4.2, 3.6.3.15, 3.6.4.4, 3.6.3.12, 3.6.3.20, 3.6.4.9, 3.6.3.25, 3.6.3.28, 3.6.3.22, 3.6.3.5, 3.6.3.37, 3.6.3.50, 3.6.3.51, 3.6.3.6, 3.6.3.7, 3.6.4.12, 3.6.3.46, 3.6.4.3, 3.6.4.6, 3.6.3.1, 3.6.3.9, 3.6.3.19, 3.6.3.39, 3.6.3.54, 3.6.4.10, 3.6.1.3, 3.6.4.8, 3.6.3.38, 3.6.3.26, 3.6.3.3, 3.6.3.2, 3.6.3.23, 3.6.3.21, 3.6.3.29, 3.6.3.42, 3.6.3.17, 3.6.3.40, 3.6.3.32, 3.6.3.43, 3.6.3.47, 3.6.3.30, 3.6.3.31, 3.6.3.44, 3.6.3.4, 3.6.1.8, 3.6.3.48, 3.6.3.53, 3.6.4.1, 3.6.3.8, 3.6.4.5, 3.6.3.18, 3.6.3.24, 3.6.1.5, 3.6.3.36, 3.6.3.14, 3.6.3.34, 3.6.3.41, 3.6.3.35, 3.6.4.7, 3.6.3.33, 3.6.3.52, 3.6.4.13, 3.6.3.10, 3.6.3.11, 3.6.3.16, 3.6.1.15, 3.6.3.49
   ATP + H2O → ADP + H+ + Phosphate  (cytosol)

Folate Metabolism
1. Tetrahydrofolate aminomethyltransferase, EC 2.1.2.10
   H2O + 5,10-Methenyltetrahydrofolate → 5-Formyltetrahydrofolate + H+  (cytosol)
   Genes: H312_01249-t26_1-p1

Aminosugars metabolism
1. N acetylglucosamine 6 phosphate synthase, EC 2.3.1.4
   Acetyl-CoA + D-Glucosamine 6-phosphate → N-Acetyl-D-glucosamine 6-phosphate + CoA + H+  (cytosol)
   Genes: H312_03220-t26_1-p1
2. Phosphoacetylglucosamine mutase, EC 5.4.2.3
   N-Acetyl-D-glucosamine 6-phosphate → N-Acetyl-D-glucosamine 1-phosphate  (cytosol)
   Genes: H312_00607-t26_1-p1

Arabinose Metabolism
1. D arabinose 1 dehydrogenase  NADP, EC 1.1.1.117
   D Arabinose + NADP+ → D Arabinono 1 4 lactone + H+ + NADPH  (cytosol)
   Genes: H312_01173-t26_1-p1
2. ARAB1D1, EC 1.1.1.116, 1.1.1.117
   D Arabinose + NAD+ → D Arabinono 1 4 lactone + H+ + NADH  (cytosol)
   Genes: H312_01173-t26_1-p1

Transport, Peroxisomal
1. H2O transport  peroxisomal
   H2O [cytosol] → H2O [compartment x]
   Genes: H312_02750-t26_1-p1

Sterol Biosynthesis
1. Hydroxymethylglutaryl CoA reductase, EC 1.1.1.34
   CoA + R Mevalonate + 2 NADP+ → 2 H+ + Hydroxymethylglutaryl CoA + 2 NADPH  (cytosol)
   Genes: H312_00467-t26_1-p1
2. Diphosphomevalonate decarboxylase, EC 4.1.1.33
   R 5 Diphosphomevalonate + ATP → ADP + CO2 + Isopentenyl diphosphate + Phosphate  (cytosol)
   Genes: H312_00565-t26_1-p1

Valine, leucine and isoleucine degradation
1. 2-Methylacetyl-CoA thiolase, EC 2.3.1.16, 2.3.1.9
   2-Methyl-3-acetoacetyl-CoA + CoA → Acetyl-CoA + Propanoyl-CoA  (cytosol)
   Genes: H312_02759-t26_1-p1

Porphyrin and chlorophyll metabolism
1. Precorrin-6Y C5,15-methyltransferase (decarboxylating), EC 2.1.1.132
   2 S-Adenosyl-L-methionine + Precorrin 6B → 2 S-Adenosyl-L-homocysteine + CO2 + 2 H+ + Precorrin 8  (cytosol)
   Genes: H312_00123-t26_1-p1

Glycerolipid Synthesis
1. DASYN HP, EC 2.7.7.41
   CTP + H+ + Phosphatidic acid Hp specific → CDP-Diacylglycerol Hp specific + Diphosphate  (cytosol)
   Genes: H312_00336-t26_1-p1

Vitamins and Cofactor Biosynthesis
1. Precorrin-6Y C5,15-methyltransferase (decarboxylating), EC 2.1.1.132
   2 S-Adenosyl-L-methionine + Cobalt-dihydro-precorrin 6 → 2 S-Adenosyl-L-homocysteine + CO2 + Cobalt-precorrin 8 + H+  (cytosol)
   Genes: H312_00123-t26_1-p1

ATP-driven transport
1. L-arginine transport via ABC system, EC 3.6.3.21
   L-Arginine [extracellular space] + ATP [cytosol] + H2O [cytosol] → ADP [cytosol] + L-Arginine [cytosol] + H+ [cytosol] + Phosphate [cytosol]
   Genes: H312_00729-t26_1-p1
2. L-lysine transport via ABC system, EC 3.6.3.21
   ATP [cytosol] + H2O [cytosol] + L-Lysine [extracellular space] → ADP [cytosol] + H+ [cytosol] + L-Lysine [cytosol] + Phosphate [cytosol]

Cofactor recycling
1. Ferrocytochrome b5 recycle, cytosol
   Ferricytochrome b5 → Ferrocytochrome b5  (cytosol)
   Genes: H312_02189-t26_1-p1

Transport, chloroplast
1. H2O transport, chloroplast
   H2O [cytosol] → H2O [chloroplast]
   Genes: H312_02750-t26_1-p1
2. Thiosulfate porter, chloroplast, EC 3.6.3.25
   ATP [cytosol] + H2O [cytosol] + Thiosulfate [cytosol] → ADP [cytosol] + H+ [cytosol] + Phosphate [cytosol] + Thiosulfate [chloroplast]
   Genes: H312_01513-t26_1-p1

Amino sugar and nucleotide sugar metabolism
1. D-glucosamine-6-phosphate aminohydrolase (ketol isomerizing), EC 3.5.99.6
   D-Glucosamine 6-phosphate + H2O → Beta-D-Fructose 6-phosphate + Ammonium  (cytosol)
   Genes: H312_00143-t26_1-p1
2. L-glutamine:D-fructose-6-phosphate isomerase (deaminating), EC 2.6.1.16
   Beta-D-Fructose 6-phosphate + L-Glutamine → D-Glucosamine 6-phosphate + L-Glutamate  (cytosol)
   Genes: H312_02612-t26_1-p1

Nitrogen metabolism
1. Nitrate reductase (NADH), EC 1.7.1.1, 1.7.1.2
   H+ + NADH + Nitrate → H2O + NAD+ + Nitrite  (cytosol)
   Genes: H312_01100-t26_1-p1

Vitamin B6 metabolism
1. Pyridoxamine:oxygen oxidoreductase (deaminating), EC 1.4.3.5
   H2O + O2 + Pyridoxamine → Hydrogen peroxide + Ammonium + Pyridoxal  (cytosol)
   Genes: H312_02065-t26_1-p1
2. Pyridoxine oxidase, EC 1.1.3.12, 1.4.3.5
   O2 + Pyridoxine → Hydrogen peroxide + Pyridoxal  (cytosol)
   Genes: H312_02065-t26_1-p1

Fatty Acid Degradation
1. Fatty acid  CoA ligase  octadecanoate, EC 6.2.1.3
   ATP + CoA + Octadecanoate (n-C18:0) → AMP + Diphosphate + Stearyl CoA n C180CoA  (cytosol)
   Genes: H312_00230-t26_1-p1 or H312_00407-t26_1-p1
2. Fatty acid  CoA ligase  tetradecanoate
   ATP + CoA + Tetradecanoate (n-C14:0) → AMP + Diphosphate + Tetradecanoyl-CoA (n-C14:0CoA)  (cytosol)
   Genes: H312_00230-t26_1-p1 or H312_00407-t26_1-p1

Purine and Pyrimidine Biosynthesis
1. CTP synthase (glutamine), EC 6.3.4.2
   ATP + L-Glutamine + H2O + UTP → ADP + CTP + L-Glutamate + 2 H+ + Phosphate  (cytosol)
   Genes: H312_00760-t26_1-p1
2. YUMP synthetase
   Alpha-D-Ribose 5-phosphate + Uracil → H2O + Pseudouridine 5 phosphate C9H11N2O9P  (cytosol)
   Genes: H312_00920-t26_1-p1 or H312_01091-t26_1-p1 or H312_02360-t26_1-p1

Tyrosine, Tryptophan, and Phenylalanine Metabolism
1. 3-dehydroquinate dehydratase, irreversible, EC 4.2.1.10
   3-Dehydroquinate → 3-Dehydroshikimate + H2O  (cytosol)
   Genes: H312_01500-t26_1-p1

Glycine and Serine Metabolism
1. Glycine hydroxymethyltransferase, reversible, EC 2.1.2.1
   L-Serine + 5,6,7,8-Tetrahydrofolate → Glycine + H2O + 5,10-Methylenetetrahydrofolate  (cytosol)
   Genes: H312_01249-t26_1-p1
2. Glycine C-acetyltransferase, EC 2.3.1.29, 2.3.1.37
   Acetyl-CoA + Glycine → L-2-Amino-3-oxobutanoate + CoA  (cytosol)
   Genes: H312_00273-t26_1-p1

Glutathione metabolism
1. Glutathione peridoxase, EC 1.11.1.9
   2 Reduced glutathione + Hydrogen peroxide → Oxidized glutathione + 2 H2O  (cytosol)
   Genes: (H312_02018-t26_1-p1 and H312_02018-t26_1-p1) or H312_02018-t26_1-p1
2. Glutathione hydralase (periplasmic), EC 3.4.19.13
   Reduced glutathione + H2O → Cys Gly + L-Glutamate  (cytosol)

ROS Detoxification
1. Superoxide dismutase, EC 1.15.1.1
   2 H+ + 2 Superoxide anion → Hydrogen peroxide + O2  (cytosol)
   Genes: H312_02805-t26_1-p1

Cofactor and Prosthetic Group Metabolism
1. Hydrogen peroxide reductase (thioredoxin), EC 1.11.1.16
   Hydrogen peroxide + Reduced thioredoxin → 2 H2O + Oxidized thioredoxin  (cytosol)
   Genes: H312_02018-t26_1-p1

Pentose and glucuronate interconversions
1. Arabinose reductase, EC 1.1.1.2, 1.1.1.21
   L-Arabinose + H+ + NADPH → L Arabinitol + NADP+  (cytosol)
   Genes: H312_01173-t26_1-p1 or H312_02683-t26_1-p1

Riboflavin metabolism
1. 2 5 diamino 6 ribitylamino 4 3H  pyrimidinone 5  phosphate deaminase
   2 5 diamino 6 ribitylamino 4 3H pyrimidinone 5 phosphate + H2O + H+ → 5-Amino-6-(5'-phosphoribitylamino)uracil + Ammonium  (cytosol)
   Genes: H312_01341-t26_1-p1

Cholesterol metabolism
1. Farnesyltranstransferase, EC 2.5.1.29
   Farnesyl diphosphate + Isopentenyl diphosphate → Geranylgeranyl diphosphate + Diphosphate  (cytosol)
   Genes: H312_02941-t26_1-p1
2. Hydroxymethylglutaryl CoA synthase, EC 2.3.3.10
   CoA + H+ + Hydroxymethylglutaryl CoA → Acetoacetyl-CoA + Acetyl-CoA + H2O  (cytosol)
   Genes: H312_00316-t26_1-p1

Transport, Mitochondrial
1. H2O transport  mitochondrial
   H2O [cytosol] → H2O [mitochondrion]
   Genes: H312_02750-t26_1-p1 (can also be spontaneous)

Xylose Metabolism
1. Xylose reductase, EC 1.1.1.21, 1.1.1.307
   H+ + NADPH + D-Xylose → NADP+ + Xylitol  (cytosol)
   Genes: H312_02683-t26_1-p1

Transport, mitochondria
1. Thiosulfate porter, mitochondria, EC 3.6.3.25
   ATP [cytosol] + H2O [cytosol] + Thiosulfate [cytosol] → ADP [cytosol] + H+ [cytosol] + Phosphate [cytosol] + Thiosulfate [mitochondrion]
   Genes: H312_01513-t26_1-p1

Carbohydrates and related molecules
1. Arabinose reductase, EC 1.1.1.2, 1.1.1.21
   L-Arabinose + H+ + NADPH → L Arabinitol + NADP+  (cytosol)
   Genes: H312_01173-t26_1-p1

Alanine and Aspartate Metabolism
1. L-asparaginase, EC 3.5.5.4, 3.5.1.38, 3.5.1.1
   L-Asparagine + H2O → L-Aspartate + Ammonium  (cytosol)
   Genes: H312_01882-t26_1-p1

Complex Alcohol Metabolism
1. Aldehyde dehydrogenase  2 methylbutanol  NADP, EC 1.1.1.2, 1.1.1.21
   2 methylbutyraldehyde + H+ + NADPH → 2 methyl 1 butanol + NADP+  (cytosol)
   Genes: H312_01173-t26_1-p1

Methionine Metabolism
1. Diphthine synthase, EC 2.1.1.98
   S-Adenosyl-L-methionine + 2 3 Carboxy 3 aminopropyl L histidine → S-Adenosyl-L-homocysteine + 2 3 Carboxy 3 methylammonio propyl L histidine + H+  (cytosol)
   Genes: H312_00881-t26_1-p1

Other Amino Acid Metabolism
1. Glycylpeptide N tetradecanoyltransferase, EC 2.3.1.97
   Glycylpeptide + Tetradecanoyl-CoA (n-C14:0CoA) → CoA + N Tetradecanoylglycylpeptide  (cytosol)
   Genes: H312_02534-t26_1-p1

Purine metabolism
1. Nucleoside diphosphate kinase  ATPIDP, EC 2.7.4.6
   ATP + IDP → ADP + ITP  (cytosol)
   Genes: H312_03331-t26_1-p1

TCA cycle
1. Pyruvate carboxylase, EC 6.4.1.1
   ATP + Bicarbonate + Pyruvate → ADP + H+ + Oxaloacetate + Phosphate  (cytosol)
   Genes: H312_01242-t26_1-p1

Phospholipid Metabolism
1. Phospholipase D  yeast specific
   H2O + 0.01 Phosphatidylcholine yeast specific → Choline + H+ + 0.01 Phosphatidate yeast specific  (cytosol)
   Genes: H312_00928-t26_1-p1

Transport, Golgi Apparatus
1. UDPgalactose transport  Golgi apparatus
   UDPgalactose [cytosol] → UDPgalactose [compartment g]
   Genes: H312_01256-t26_1-p1

Quinone Biosynthesis
1. HBZOPT6
   4-Hydroxybenzoate + All-trans-Octaprenyl diphosphate (5 repeating units) → 3 Hexaprenyl 4 hydroxybenzoate + Diphosphate  (cytosol)
   Genes: H312_00132-t26_1-p1 or H312_02941-t26_1-p1

Starch and sucrose metabolism
1. Glucosylglycerol-phosphate synthase, EC 2.4.1.213
   ADPglucose + Glycerol 3-phosphate → ADP + 2-(beta-D-Glucosyl)-sn-glycerol 3-phosphate + H+  (cytosol)
   Genes: H312_00595-t26_1-p1
2. Alpha,alpha-trehalase, EC 3.2.1.28
   H2O + Trehalose → 2 D-Glucose  (extracellular space)

One carbon pool by folate
1. Folate reductase, EC 1.5.1.3
   Folate + H+ + NADPH → 7,8-Dihydrofolate + NADP+  (cytosol)
   Genes: H312_01248-t26_1-p1
2. Dihydrofolate reductase (NAD+), EC 1.5.1.3
   7,8-Dihydrofolate + H+ + NADH → NAD+ + 5,6,7,8-Tetrahydrofolate  (cytosol)
   Genes: H312_01248-t26_1-p1

Arginine and proline metabolism
1. Aminopeptidase (pro-gly)
   H2O + L-Prolinylglycine → Glycine + L-Proline  (cytosol)
   Genes: H312_00581-t26_1-p1 or H312_03374-t26_1-p1

Anaplerotic Reactions
1. Inorganic diphosphatase, EC 3.6.1.1
   H2O + Diphosphate → H+ + 2 Phosphate  (cytosol)
   Genes: H312_00354-t26_1-p1

Biotin metabolism
1. Biotin acetyl CoA carboxylase ligase, EC 6.3.4.11, 6.3.4.10, 6.3.4.9, 6.2.1.11, 6.3.4.15
   ATP + Biotin + H+ → Biotinyl 5 AMP + Diphosphate  (cytosol)
   Genes: H312_01048-t26_1-p1

Translation
1. Pseudouridylate synthase
   2 H+ + Alpha-D-Ribose 5-phosphate + Uracil → H2O + Pseudouridine 5 phosphate C9H11N2O9P  (cytosol)
   Genes: H312_01341-t26_1-p1

Thiamin Biosynthesis
1. THZSN
   L-Cysteine + 1-deoxy-D-xylulose + L-Tyrosine → 4-Hydroxy-benzyl alcohol + 4-Methyl-5-(2-hydroxyethyl)-thiazole + CO2 + H2O + H+ + Ammonium + Pyruvate  (cytosol)
   Genes: H312_00759-t26_1-p1

Aromatic Compound degradation
1. Oxopimelylcoa:glutarylcoa acyltransferase, EC 2.3.1.16
   3-Oxopimeloyl-CoA + CoA → Acetyl-CoA + Glutaryl-CoA mitochondria + 5 H+  (cytosol)
   Genes: H312_02759-t26_1-p1

Transport, flagella
1. H2O periplasm transport
   H2O [cytosol] → H2O [compartment f]
   Genes: H312_02750-t26_1-p1

Biosynthesis of unsaturated fatty acids
1. Stearoyl-CoA delta9-desaturase, EC 1.14.19.1
   2 Ferrocytochrome b5 + 2 H+ + O2 + Stearoyl-CoA (n-C18:0CoA) → 2 Ferricytochrome b5 + 2 H2O + (9Z)-octadecenoyl-coa  (cytosol)
   Genes: H312_02189-t26_1-p1

N-Glycan biosynthesis
1. Dolichyl-phosphate beta-D-mannosyltransferase
   Dolichol phosphate C15H27O4P + GDP-D-mannose → Dolichyl phosphate D mannose + GDP  (cytosol)
   Genes: H312_01226-t26_1-p1

Alternate Carbon, Butanediol Metabolism
1. Acetoin dehydrogenase
   R Acetoin + CoA + NAD+ → Acetaldehyde + Acetyl-CoA + H+ + NADH  (cytosol)
   Genes: H312_01150-t26_1-p1

Fatty acid synthesis
1. Butyrate Coenzyme A Ligase
   ATP + CoA + Decanoate (n-C10:0) → AMP + Decanoyl-CoA (n-C10:0CoA) + Diphosphate  (cytosol)

Amino acids and related molecules
1. Gamma glutamyltransferase, EC 3.4.19.13
   Reduced glutathione + H2O → Cys Gly + L-Glutamate  (extracellular space)

Butanoate metabolism
1. 3-HYDROXYBUTYRATE-DEHYDROGENASE-RXN, EC 1.1.1.30
   (R)-3-Hydroxybutanoate + NAD+ → Acetoacetate + H+ + NADH  (cytosol)

ORN transport
1. Ornithine transport via ABC system, EC 3.6.3.21
   ATP [cytosol] + H2O [cytosol] + Ornithine [extracellular space] → ADP [cytosol] + H+ [cytosol] + Ornithine [cytosol] + Phosphate [cytosol]

Energy Metabolism
1. ATP synthase (10 protons for three ATP)
   3 ADP [cytosol] + 10 H+ [extracellular space] + 3 Phosphate [cytosol] → 3 ATP [cytosol] + 3 H2O [cytosol] + 7 H+ [cytosol]

Pyruvate metabolism;Glyoxylate metabolism
1. (FeFe)-hydrogenase, cytoplasm, EC 1.12.7.2, 1.12.99.-
   2 Reduced ferredoxin → 2 Oxidized ferredoxin + Hydrogen + 2 H+  (cytosol)

Selenoamino acid metabolism
1. Selenite:ferredoxin oxidoreductase, cytosol, EC 1.8.7.1
   6 Reduced ferredoxin + Selenite → 6 Oxidized ferredoxin + 3 H2O + 6 H+ + Selenide  (cytosol)

Phosphoglycerolipid metabolism
1. CDP-diacylglycerol synthase (18:1(9Z)/16:0)
   CTP + H+ + 1-(9Z)-octadecenoyl,2-hexadecanoyl-sn-glycerol 3-phosphate → CDP-1-(11Z)-octadecenoyl,2-hexadecanoyl-sn-glycerol + Diphosphate  (cytosol)